One subsystem of 2702.173 (emmamglass/ProbioticsAndWomensHealth), a genome-scale metabolic model of Gardnerella vaginalis: 42 reactions.
The model file names no subsystems; reactions are grouped by the subsystem or pathway that their identifiers have in BiGG, VMH, KEGG or MetaCyc, so a group may be only a fragment of its pathway.

1. Trans-Rxnavi-26458.Ce.Brachyexp.Deoxycytidine_Deoxycytidine
   Deoxycytidine [extracellular] ⇌ Deoxycytidine [cytosol]

2. sulfate transport via sodium symport
   Sulfate [extracellular] + 2 Na+ [extracellular] ⇌ 2 Na+ [cytosol] + Sulfate [cytosol]

3. Thiamine transport via diffusion (extracellular to periplasm)
   Thiamin [extracellular] ⇌ Thiamin [cytosol]

4. Folate Transport (Plasma Membrane)
   Folate [extracellular] ⇌ Folate [cytosol]

5. Light_rxn_1
   2 NADPH [cytosol] + O2 [cytosol] + 14 H+ [cytosol] → 2 H2O [extracellular] + 12 H+ [extracellular] + 2 NADP [cytosol]

6. manganese transport in via permease (no H+)
   Mn2+ [extracellular] ⇌ Mn2+ [cytosol]

7. Rxnbwi-115367.Ce
   Co2+ [extracellular] + H2O [extracellular] + ATP [cytosol] ⇌ ADP [cytosol] + Phosphate [cytosol] + H+ [cytosol] + Co2+ [cytosol]

8. Nonpolar-Amino-Acid-Transporting Atpase, EC 3.6.3.22
   L-Valine [extracellular] + H2O [extracellular] + ATP [cytosol] → ADP [cytosol] + Phosphate [cytosol] + H+ [cytosol] + L-Valine [cytosol]

9. Allantoate Permease
   Allantoate [extracellular] ⇌ Allantoate [cytosol]

10. TRANS-RXN-227.cm
   Citrulline [extracellular] ⇌ Citrulline [cytosol]

11. Fructose transport via PEP:Pyr PTS (f6p generating)
   D-Fructose [extracellular] + Phosphoenolpyruvate [cytosol] → Pyruvate [cytosol] + D-fructose-6-phosphate [cytosol]

12. Glucose-1-phosphate transport via phosphate antiport
   Glucose-1-phosphate [extracellular] + 2 Phosphate [extracellular] ⇌ 2 Phosphate [cytosol] + Glucose-1-phosphate [cytosol]

13. D-Glucose 1-phosphate transport via proton symport
   H+ [extracellular] + Glucose-1-phosphate [extracellular] ⇌ H+ [cytosol] + Glucose-1-phosphate [cytosol]

14. inosine transport via diffusion (extracellular to periplasm)
   Inosine [extracellular] ⇌ Inosine [cytosol]

15. Trithionate Reductase
   Ubiquinol-8 [extracellular] + Trithionate [extracellular] ⇌ Ubiquinone-8 [cytosol] + Sulfite [cytosol] + H2S2O3 [cytosol]

16. calcium (Ca+2) transport via diffusion (extracellular to periplasm)
   Ca2+ [extracellular] ⇌ Ca2+ [cytosol]

17. nitrite Reductase (Ubiquinole-8, periplasm)
   Nitrite [extracellular] + H+ [extracellular] + 3 Ubiquinol-8 [extracellular] → 2 H2O [cytosol] + NH3 [cytosol] + 3 Ubiquinone-8 [cytosol]

18. Chloride/Proton Antiport
   2 Cl- [extracellular] + H+ [extracellular] ⇌ H+ [cytosol] + 2 Cl- [cytosol]

19. Vitamin B6 Transport (Plasma Membrane)
   Pyridoxol [extracellular] ⇌ Pyridoxol [cytosol]

20. phosphate transport via ABC system (uptake, periplasm), EC 3.6.3.27, 3.A.1.7.-, 7.3.2.1
   H2O [extracellular] + ATP [cytosol] + Phosphate [extracellular] → ADP [cytosol] + 2 Phosphate [cytosol] + H+ [cytosol]

21. Riboflavin permease
   Riboflavin [extracellular] ⇌ Riboflavin [cytosol]

22. tryptophan uptake
   L-Tryptophan [extracellular] ⇌ L-Tryptophan [cytosol]

23. L-proline transport via diffusion (extracellular to periplasm)
   L-Proline [extracellular] ⇌ L-Proline [cytosol]

24. Mg2+-Importing Atpase, EC 3.6.3.2, 7.2.2.m
   H2O [extracellular] + ATP [cytosol] + Mg [extracellular] → ADP [cytosol] + Phosphate [cytosol] + H+ [cytosol] + Mg [cytosol]

25. Cotransport of L-phenylalanine and H+
   2 L-Phenylalanine [extracellular] + 2 H+ [extracellular] ⇌ 2 L-Phenylalanine [cytosol] + 2 H+ [cytosol]

26. TRANS-RXN0-240.cp
   BIOT [extracellular] ⇌ BIOT [cytosol]

27. Cotransport of L-leucine and H+
   2 H+ [extracellular] + 2 L-Leucine [extracellular] ⇌ 2 H+ [cytosol] + 2 L-Leucine [cytosol]

28. Cotransport of L-histidine and H+
   2 H+ [extracellular] + 2 L-Histidine [extracellular] ⇌ 2 H+ [cytosol] + 2 L-Histidine [cytosol]

29. Nicotinamide Transport
   Nicotinamide [extracellular] ⇌ Nicotinamide [cytosol]

30. EX_tyr_L_e
   L-Tyrosine [extracellular] ⇌ L-Tyrosine [cytosol]

31. Cotransport of L-methionine and H+
   2 L-Methionine [extracellular] + 2 H+ [extracellular] ⇌ 2 L-Methionine [cytosol] + 2 H+ [cytosol]

32. D-Glucose Transport Via Pep:Pyr Pts
   D-Glucose [extracellular] + Phosphoenolpyruvate [cytosol] → Pyruvate [cytosol] + D-glucose-6-phosphate [cytosol]

33. Trans-Rxnbwi-115362.Ce.Maizeexp.Asn_Asn
   L-Asparagine [extracellular] ⇌ L-Asparagine [cytosol]

34. L-lysine transport via diffusion (extracellular to periplasm)
   L-Lysine [extracellular] ⇌ L-Lysine [cytosol]

35. aspartate-glutamate peroxisomal shuttle
   L-Glutamate [extracellular] + L-Aspartate [extracellular] ⇌ L-Glutamate [cytosol] + L-Aspartate [cytosol]

36. Cotransport of L-serine and H+
   2 L-Serine [extracellular] + 2 H+ [extracellular] ⇌ 2 L-Serine [cytosol] + 2 H+ [cytosol]

37. Cotransport of L-alanine and H+
   2 L-Alanine [extracellular] + 2 H+ [extracellular] ⇌ 2 L-Alanine [cytosol] + 2 H+ [cytosol]

38. L-threonine transport via diffusion (extracellular to periplasm)
   L-Threonine [extracellular] ⇌ L-Threonine [cytosol]

39. Cotransport of L-glycine and H+
   2 Glycine [extracellular] + 2 H+ [extracellular] ⇌ 2 Glycine [cytosol] + 2 H+ [cytosol]

40. sodium independent glutamine/arginine exchange
   L-Arginine [extracellular] + L-Glutamine [extracellular] ⇌ L-Arginine [cytosol] + L-Glutamine [cytosol]

41. Trans-Rxnbwi-115637.Ce.Maizeexp.Ile_Ile
   H+ [extracellular] + L-Isoleucine [extracellular] ⇌ H+ [cytosol] + L-Isoleucine [cytosol]

42. Cotransport of L-cysteine and H+
   2 H+ [extracellular] + 2 L-Cysteine [extracellular] ⇌ 2 H+ [cytosol] + 2 L-Cysteine [cytosol]

Subsystem: Transport